Cardiolipin Biosynthesis CL(a-15:0/a-17:0/i-20:0/24:0) (PW372667)

Organism: Homo sapiens
Category: Metabolic

Reactions among these elements
1. Dihydroxyacetone phosphate + NADH => Glycerol 3-phosphate + NAD; catalyst: Glycerol-3-phosphate dehydrogenase [NAD(+)], cytoplasmic (GPD1)

Proteins
Glycerol-3-phosphate dehydrogenase [NAD(+)], cytoplasmic (GPD1, P21695); 1-Acyl-sn-glycerol-3-phosphate acyltransferase epsilon (AGPAT5, Q9NUQ2); Phosphatidate cytidylyltransferase 2 (CDS2, O95674); CDP-diacylglycerol--glycerol-3-phosphate 3-phosphatidyltransferase, mitochondrial (PGS1, Q32NB8); Phosphatidylglycerophosphatase and protein-tyrosine phosphatase 1 (PTPMT1, Q8WUK0); Cardiolipin synthase (CRLS1, Q9UJA2); Glycerol-3-phosphate acyltransferase

Genes in the diagram
GPAM

Metabolites
Anteisoheptadecanoyl-CoA; Anteisopentadecanoyl-CoA; CDP-DG(a-15:0/a-17:0); Coenzyme A; Cytidine monophosphate; Cytidine triphosphate; Dihydroxyacetone phosphate; Glycerol 3-phosphate; Hydrogen Ion; NAD; NADH; PG(16:0/16:0); Phosphate; Pyrophosphate; Water

Summary
Cardiolipin (CL) is an important component of the inner mitochondrial membrane where it constitutes about 20% of the total lipid composition. It is essential for the optimal function of numerous enzymes that are involved in mitochondrial energy metabolism (Wikipedia). Cardiolipin biosynthesis occurs mainly in the mitochondria, but there also exists an alternative synthesis route for CDP-diacylglycerol that takes place in the endoplasmic reticulum. This second route may supplement this pathway. All membrane-localized enzymes are coloured dark green in the image. First, dihydroxyacetone phosphate (or glycerone phosphate) from glycolysis is used by the cytosolic enzyme glycerol-3-phosphate dehydrogenase [NAD(+)] to synthesize sn-glycerol 3-phosphate. Second, the mitochondrial outer membrane enzyme glycerol-3-phosphate acyltransferase esterifies an acyl-group to the sn-1 position of sn-glycerol 3-phosphate to form 1-acyl-sn-glycerol 3-phosphate (lysophosphatidic acid or LPA). Third, the enzyme 1-acyl-sn-glycerol-3-phosphate acyltransferase converts LPA into phosphatidic acid (PA or 1,2-diacyl-sn-glycerol 3-phosphate) by esterifying an acyl-group to the sn-2 position of the glycerol backbone. PA is then transferred to the inner mitochondrial membrane to continue cardiolipin synthesis. Fourth, magnesium-dependent phosphatidate cytidylyltransferase catalyzes the conversion of PA into CDP-diacylglycerol. Fifth, CDP-diacylglycerol--glycerol-3-phosphate 3-phosphatidyltransferase synthesizes phosphatidylglycerophosphate (PGP). Sixth, phosphatidylglycerophosphatase and protein-tyrosine phosphatase dephosphorylates PGP to form phosphatidylglycerol (PG). Last, cardiolipin synthase catalyzes the synthesis of cardiolipin by transferring a phosphatidyl group from a second CDP-diacylglycerol to PG. It requires a divalent metal cation cofactor.

References
PMID 16678169, PMID 21173190, PMID 22409430, PMID 18238778, PMID 16460752